Path2Models BMID000000142231: Glucosinolate biosynthesis
Organism: Streptococcus mutans LJ23
3 reactions and 2 genes.
The model assigns no subsystems; reactions are grouped by the KEGG pathway of their KEGG reaction, so a group may be only a fragment of its pathway. Arrows are two-way because the pipeline did not curate directions.

1. L-Valine:2-oxoglutarate aminotransferase, EC 2.6.1.42, 2.6.1.6
   3-methyl-2-oxobutanoate + L-glutamate <=> L-valine zwitterion + 2-oxoglutarate  (intracellular)
   Genes: SMULJ23_0845 or SMULJ23_0331

2. L-Isoleucine:2-oxoglutarate aminotransferase, EC 2.6.1.42, 2.6.1.67
   2-oxoglutarate + L-isoleucine zwitterion <=> (S)-3-methyl-2-oxovalerate + L-glutamate  (intracellular)
   Genes: SMULJ23_0845

3. L-Leucine:2-oxoglutarate aminotransferase, EC 2.6.1.42, 2.6.1.6, 2.6.1.67
   4-methyl-2-oxopentanoate + L-glutamate <=> L-leucine zwitterion + 2-oxoglutarate  (intracellular)
   Genes: SMULJ23_0845